Generated by homology with MetaCyc database (JunGeng/Microbiota-D3): folate transformations II
Organism: Streptococcus salivarius
5 reactions and 4 genes.

1. serine hydroxymethyltransferase;5,10-methylenetetrahydrofolate:glycine hydroxymethyltransferase (GLYOHMETRANS-RXN), EC 2.1.2.1
   L-serine + H4PteGlun <=> glycine + (-)CH2H4folate + H2O  (system)
   Genes: WP_038676185.1

2. 5,10-methylenetetrahydrofolate reductase;methylene tetrahydrofolate reductase (1.5.1.20-RXN), EC 1.5.1.20
   (-)CH2H4folate + NADH + H+ => 5-METHYL-THF-GLU-N + NAD+  (system)
   Genes: WP_022496700.1

3. NADP-dependent methylene tetrahydrofolate dehydrogenase;NADP+-dependent methylenetetrahydrofolate dehydrogenase;NADP-dependent methylenetetrahydrofolate dehydrogenase;5,10-methylenetetrahydrofolate:NADP+ oxidoreductase (METHYLENETHFDEHYDROG-NADP-RXN), EC 1.5.1.5
   (-)CH2H4folate + NADP+ <=> 5-10-METHENYL-THF-GLU-N + NADPH  (system)
   Genes: WP_038675584.1

4. methenyl tetrahydrofolate cyclohydrolase;methenyltetrahydrofolate cyclohydrolase;5,10-methenyltetrahydrofolate 5-hydrolase (decyclizing);5,10-methenyl-tetrahydropteroyl-[gamma-Glu] 5-hydrolase (decyclizing) (METHENYLTHFCYCLOHYDRO-RXN), EC 3.5.4.9
   5-10-METHENYL-THF-GLU-N + H2O <=> FORMYL-THF-GLU-N + H+  (system)
   Genes: WP_038675584.1

5. formate--tetrahydrofolate ligase;formate:tetrahydrofolate ligase;formyltetrahydrofolate synthetase;formate:tetrahydropteroylpolyglutamate ligase;formate-tetrahydrofolate ligase (FORMATETHFLIG-RXN), EC 6.3.4.3
   ATP + formate + H4PteGlun <=> ADP + FORMYL-THF-GLU-N + phosphate  (system)
   Genes: WP_004182072.1

Genes: WP_038676185.1, WP_004182072.1, WP_022496700.1, WP_038675584.1